A KEGG organism pathway
Organism: Methanosphaera sp. BMS (Prokaryotes > Archaea > Methanobacteriota > Methanosphaera)
Genes are placed on KEGG's reference pathway by orthology. The organism may not use every step.
Only part of this genome's gene assignments is listed here.

Reactions:
- L-Tyrosine <=> 3-(4-Hydroxyphenyl)pyruvate. L-Tyrosine + 2-Oxoglutarate <=> 3-(4-Hydroxyphenyl)pyruvate + L-Glutamate (R00734, EC 2.6.1.1, 2.6.1.9). Catalysed by aspartate aminotransferase: AW729_03765; histidinol-phosphate aminotransferase: AW729_08905.
- Prephenate => 3-(4-Hydroxyphenyl)pyruvate. Prephenate + NAD+ <=> 3-(4-Hydroxyphenyl)pyruvate + CO2 + NADH + H+ (R01728, EC 1.3.1.12). Catalysed by prephenate dehydrogenase: AW729_10425.

The pathway described above: Novobiocin biosynthesis - Methanosphaera sp. BMS
KEGG pathway metb00401
Class: Metabolism > Biosynthesis of other secondary metabolites
